filtered-Reactions.tbl (DriesClose/Validation-PaRMMoSaHN): 1,4-dimethylbenzene degradation to 4-methylbenzoate
Organism: an organism or community that the file does not name
6 reactions and 3 genes.

- H2O + NAD + p-Hydroxybenzaldehyde <-> 2 H+ + NADH + 4-Hydroxybenzoate in the cytosol. 4-hydroxybenzaldehyde:NAD+ oxidoreductase (EC 1.2.1.28), no gene assigned.
- H2O + NAD + Benzaldehyde <-> 2 H+ + NADH + Benzoate in the cytosol. Benzaldehyde:NAD+ oxidoreductase (EC 1.2.1.28), encoded by BPNJPA_01710 or BPNJPA_01715 or BPNJPA_14555.
- H2O + NADP + p-Tolualdehyde <-> 2 H+ + NADPH + Toluate in the cytosol. p-Methylbenzaldehyde:NADP+ oxidoreductase (EC 1.2.1.7), encoded by BPNJPA_01710 or BPNJPA_01715 or BPNJPA_14555.
- H2O + NADP + o-Tolualdehyde <-> 2 H+ + NADPH + o-Toluate in the cytosol. rxn03934 (EC 1.2.1.7), encoded by BPNJPA_01710 or BPNJPA_01715 or BPNJPA_14555.
- H2O + NADP + m-Tolualdehyde <-> 2 H+ + NADPH + m-toluate in the cytosol. rxn03935 (EC 1.2.1.7), encoded by BPNJPA_01710 or BPNJPA_01715 or BPNJPA_14555.
- H2O + NAD + 3-Hydroxybenzaldehyde <-> 2 H+ + NADH + 3-Hydroxybenzoate in the cytosol. 3-hydroxybenzaldehyde:NAD+ oxidoreductase (EC 1.2.1.28), no gene assigned.

Genes: BPNJPA_01710, BPNJPA_01715, BPNJPA_14555